One subsystem of Gemmata_massiliana (AuReMe/HoloInteract), a genome-scale metabolic model of Gemmata massiliana: 4 reactions and 6 genes.

1. 2-aceto-2-hydroxy-butyrate synthase
   H+ + pyruvate + 2-oxobutanoate -> (S)-2-aceto-2-hydroxybutanoate + CO2  (cytosol)
   Genes: (SOIL9_RS36505) or (SOIL9_RS39525) or (SOIL9_RS03750)

2. branched-chain amino acid aminotransferase
   L-isoleucine + 2-oxoglutarate <-> L-glutamate + (3S)-3-methyl-2-oxopentanoate  (cytosol)
   Genes: SOIL9_RS01055

3. 2,3-Dihydroxy-3-methylvalerate dehydratase
   (R)-2,3-dihydroxy-3-methylpentanoate -> (3S)-3-methyl-2-oxopentanoate + H2O  (cytosol)
   Genes: SOIL9_RS18495

4. citramalate synthase
   acetyl-CoA + pyruvate + H2O -> H+ + (R)-citramalate + CoA  (cytosol)
   Genes: SOIL9_RS28630

Genes: SOIL9_RS36505, SOIL9_RS39525, SOIL9_RS03750, SOIL9_RS01055, SOIL9_RS18495, SOIL9_RS28630

Subsystem: L-isoleucine biosynthesis II